One subsystem of AGORA2 Staphylococcus epidermidis VCU120, a genome-scale metabolic model of Staphylococcus epidermidis VCU120, version 2.01: 23 reactions and 15 genes.

reaction | equation | compartment | EC | gene rule | PMID
Carbamoyl-Phosphate Synthase (Glutamine-Hydrolysing) | 2 ATP + L-glutamine + H2O + Bicarbonate => 2 ADP + Carbamoyl phosphate + L-glutamate + 2 H+ + phosphate | cytosol | 6.3.5.5 | 904337.3.610_1.peg or 904337.3.611_4.peg | -
aspartate carbamoyltransferase | L-aspartate + Carbamoyl phosphate => N-Carbamoyl-L-aspartate + H+ + phosphate | cytosol | 2.1.3.2 | 904337.3.613_5.peg | -
Dihydroorotase | (S)-dihydroorotate + H2O <=> N-Carbamoyl-L-aspartate + H+ | cytosol | 3.5.2.3 | 904337.3.612_6.peg | -
CTP Synthase (Glutamine) | ATP + L-glutamine + H2O + UTP => ADP + CTP + L-glutamate + 2 H+ + phosphate | cytosol | 6.3.4.2 | 904337.3.1882_19.peg | -
dihydoorotic acid dehydrogenase (quinone8) | (S)-dihydroorotate + Ubiquinone-8 => Orotate + Ubiquinol-8 | cytosol | 1.3.5.2 | 904337.3.128_7.peg | -
Orotidine-5-phosphate pyrophosphate phosphoribosyltransferase | Orotate + 5-Phospho-alpha-D-ribose 1-diphosphate => Orotidine 5-phosphate + Diphosphate | cytosol | 2.4.2.10 | 904337.3.608_13.peg | -
Orotidine-5-Phosphate Decarboxylase | H+ + Orotidine 5-phosphate => CO2 + UMP | cytosol | 4.1.1.23 | 904337.3.609_14.peg | -
dihydroorotic acid (menaquinone-8) | (S)-dihydroorotate + Menaquinone 8 => Menaquinol 8 + Orotate | cytosol | 1.3.5.2 | 904337.3.128_7.peg | -
Uridine Kinase (ATP:Uridine) | ATP + Uridine => ADP + H+ + UMP | cytosol | 2.7.1.213, 2.7.1.48 | SEVCU120_RS09795 or udk [WP_001830824.1] | -
cytidine kinase (dCTP:Cytidine) | Cytidine + dCTP => CMP + dCDP + H+ | cytosol | 2.7.1.48 | SEVCU120_RS09795 | -
cytidine kinase (dUTP:Cytidine) | Cytidine + dUTP => CMP + dUDP + H+ | cytosol | 2.7.1.48 | SEVCU120_RS09795 | -
cytidine kinase (dATP:Cytidine) | Cytidine + dATP => CMP + dADP + H+ | cytosol | 2.7.1.48 | SEVCU120_RS09795 | -
cytidine kinase (dGTP:Cytidine) | Cytidine + dGTP => CMP + dGDP + H+ | cytosol | 2.7.1.48 | SEVCU120_RS09795 | -
cytidine kinase (dTTP:Cytidine) | Cytidine + dTTP => CMP + dTDP + H+ | cytosol | 2.7.1.48 | SEVCU120_RS09795 | -
uridine kinase (GTP:Uridine) | GTP + Uridine => GDP + H+ + UMP | cytosol | 2.7.1.48 | SEVCU120_RS09795 or udk [WP_001830824.1] | -
uridine kinase (ITP:Uridine) | ITP(3-) + Uridine => H+ + IDP(3-) + UMP | cytosol | 2.7.1.48 | SEVCU120_RS09795 or udk [WP_001830824.1] | -
uridine kinase (UTP:Uridine) | Uridine + UTP => H+ + UDP + UMP | cytosol | 2.7.1.48 | SEVCU120_RS09795 | -
uridine kinase (dCTP:Uridine) | dCTP + Uridine => dCDP + H+ + UMP | cytosol | 2.7.1.48 | SEVCU120_RS09795 | -
uridine kinase (dUTP:Uridine) | dUTP + Uridine => dUDP + H+ + UMP | cytosol | 2.7.1.48 | SEVCU120_RS09795 | -
uridine kinase (dATP:Uridine) | dATP + Uridine => dADP + H+ + UMP | cytosol | 2.7.1.48 | SEVCU120_RS09795 | -
uridine kinase (dGTP:Uridine) | dGTP + Uridine => dGDP + H+ + UMP | cytosol | 2.7.1.48 | SEVCU120_RS09795 | -
uridine kinase (dTTP:Uridine) | dTTP + Uridine => dTDP + H+ + UMP | cytosol | 2.7.1.48 | SEVCU120_RS09795 | -
yUMP synthetase | alpha-D-Ribose 5-phosphate + uracil <=> H2O + Pseudouridine 5-phosphate | cytosol | 4.2.1.70 | (SEVCU120_RS09235 and SEVCU120_RS03185) or (unknown gene and SEVCU120_RS01280 and SEVCU120_RS10345 and unknown gene and SEVCU120_RS08870 and unknown gene) | -

Subsystem: Pyrimidine synthesis